De Novo Purine Biosynthesis in Nocardia farcinica IFM 10152
Subsystem of Nocardia_farcinica_IFM_10152_SEED_model (yw595/SEED), a genome-scale metabolic model of Nocardia farcinica IFM 10152. It holds 11 reactions and 13 genes.

reaction | equation | compartment | EC | gene rule | PMID
rxn00770: ATP:D-ribose-5-phosphate pyrophosphotransferase | ATP + ribose-5-phosphate <-> AMP + PRPP | cytosol | 2.7.6.1 | peg.4695 | -
rxn00790: 5-Phosphoribosylamine:pyrophosphate phosphoribosyltransferase | H2O + L-Glutamine + PRPP -> PPi + L-Glutamate + 5-Phosphoribosylamine | cytosol | 2.4.2.14 | peg.638 | -
rxn02895: 5-Phospho-D-ribosylamine:glycine ligase (ADP-forming) | ATP + Glycine + 5-Phosphoribosylamine -> ADP + Phosphate + H+ + GAR | cytosol | 6.3.4.13 | peg.614 | -
rxn03004: 10-Formyltetrahydrofolate:5'-phosphoribosylglycinamide | 10-Formyltetrahydrofolate + GAR <-> H+ + Tetrahydrofolate + N-Formyl-GAR | cytosol | 2.1.2.2 | peg.4794 | -
rxn03137: 10-Formyltetrahydrofolate:5'-phosphoribosyl-5-amino-4- | 10-Formyltetrahydrofolate + AICAR <-> Tetrahydrofolate + FAICAR | cytosol | 2.1.2.3 | peg.4793 | -
rxn00832: IMP 1,2-hydrolase (decyclizing) | H2O + IMP <-> FAICAR | cytosol | 2.1.2.3, 3.5.4.10 | peg.4793 | -
rxn03084: 5'-Phosphoribosylformylglycinamide:L-glutamine amido-ligase | H2O + ATP + L-Glutamine + N-Formyl-GAR -> ADP + Phosphate + L-Glutamate + H+ + 5'-Phosphoribosylformylglycinamidine | cytosol | 6.3.5.3 | peg.627 and peg.628 and peg.632 | -
rxn02937: 2-(Formamido)-N1-(5-phosphoribosyl)acetamidine cyclo-ligase | ATP + 5'-Phosphoribosylformylglycinamidine <-> ADP + Phosphate + H+ + AIR | cytosol | 6.3.3.1 | peg.639 | -
rxn02938: 1-(5-Phospho-D-ribosyl)-5-amino-4-imidazolecarboxylate carboxy-lyase | H+ + 5'-Phosphoribosyl-4-carboxy-5-aminoimidazole -> CO2 + AIR | cytosol | 4.1.1.21 | peg.1036 and peg.1037 | -
rxn03147: 1-(5-Phosphoribosyl)-5-amino-4-carboxyimidazole:L-aspartate ligase | ATP + L-Aspartate + 5'-Phosphoribosyl-4-carboxy-5-aminoimidazole -> ADP + Phosphate + 2 H+ + SAICAR | cytosol | 6.3.2.6 | peg.1350 | -
rxn03136: 1-(5'-Phosphoribosyl)-5-amino-4-(N-succinocarboxamide)-imidazole | SAICAR <-> Fumarate + AICAR | cytosol | 4.3.2.2 | peg.618 | -